One subsystem of Rhodosporidium toruloides-GEM_v1.3.0 (ranaabarghout/kinGEMs), a genome-scale metabolic model of Rhodotorula toruloides NP11: 3 reactions and 4 genes.
The model file names no subsystems; reactions are grouped by the subsystem or pathway that their identifiers have in BiGG, VMH, KEGG or MetaCyc, so a group may be only a fragment of its pathway.

1. fatty-acid--CoA ligase (oleate), endoplasmic reticulum membrane
   CoA + ATP + oleate => oleoyl-CoA + AMP + diphosphate  (endoplasmic reticulum membrane)
   Genes: RHTO_00058 or RHTO_04350

2. fatty-acid--CoA ligase (oleate), lipid particle
   CoA + ATP + oleate => diphosphate + AMP + oleoyl-CoA  (lipid particle)
   Genes: RHTO_00058 or RHTO_04350

3. fatty-acid--CoA ligase (oleate), peroxisome
   ATP + CoA + oleate => AMP + diphosphate + oleoyl-CoA  (peroxisome)
   Genes: RHTO_04941 or RHTO_04957

Genes: RHTO_00058, RHTO_04350, RHTO_04941, RHTO_04957

Subsystem: oleate biosynthesis I (plants)